# Cardiolipin Biosynthesis CL(22:6(4Z,7Z,10Z,13Z,16Z,19Z)/18:2(9Z,12Z)/20:5(5Z,8Z,11Z,14Z,17Z)/18:2(9Z,12Z)) (SMP0243729)

Organism: Homo sapiens
Category: Metabolite Pathway / Metabolic

## Description
Cardiolipin (CL) is an important component of the inner mitochondrial membrane where it constitutes about 20% of the total lipid composition. It is essential for the optimal function of numerous enzymes that are involved in mitochondrial energy metabolism (Wikipedia). Cardiolipin biosynthesis occurs mainly in the mitochondria, but there also exists an alternative synthesis route for CDP-diacylglycerol that takes place in the endoplasmic reticulum. This second route may supplement this pathway. All membrane-localized enzymes are coloured dark green in the image. First, dihydroxyacetone phosphate (or glycerone phosphate) from glycolysis is used by the cytosolic enzyme glycerol-3-phosphate dehydrogenase [NAD(+)] to synthesize sn-glycerol 3-phosphate. Second, the mitochondrial outer membrane enzyme glycerol-3-phosphate acyltransferase esterifies an acyl-group to the sn-1 position of sn-glycerol 3-phosphate to form 1-acyl-sn-glycerol 3-phosphate (lysophosphatidic acid or LPA). Third, the enzyme 1-acyl-sn-glycerol-3-phosphate acyltransferase converts LPA into phosphatidic acid (PA or 1,2-diacyl-sn-glycerol 3-phosphate) by esterifying an acyl-group to the sn-2 position of the glycerol backbone. PA is then transferred to the inner mitochondrial membrane to continue cardiolipin synthesis. Fourth, magnesium-dependent phosphatidate cytidylyltransferase catalyzes the conversion of PA into CDP-diacylglycerol. Fifth, CDP-diacylglycerol--glycerol-3-phosphate 3-phosphatidyltransferase synthesizes phosphatidylglycerophosphate (PGP). Sixth, phosphatidylglycerophosphatase and protein-tyrosine phosphatase dephosphorylates PGP to form phosphatidylglycerol (PG). Last, cardiolipin synthase catalyzes the synthesis of cardiolipin by transferring a phosphatidyl group from a second CDP-diacylglycerol to PG. It requires a divalent metal cation cofactor.

## Proteins
Glycerol-3-phosphate dehydrogenase [NAD(+)], cytoplasmic (GPD1, P21695); 1-Acyl-sn-glycerol-3-phosphate acyltransferase epsilon (AGPAT5, Q9NUQ2); Phosphatidate cytidylyltransferase 2 (CDS2, O95674); CDP-diacylglycerol--glycerol-3-phosphate 3-phosphatidyltransferase, mitochondrial (PGS1, Q32NB8); Phosphatidylglycerophosphatase and protein-tyrosine phosphatase 1 (PTPMT1, Q8WUK0); Cardiolipin synthase (CRLS1, Q9UJA2); Glycerol-3-phosphate acyltransferase

## Genes in the diagram
GPAM

## Metabolites
CDP-DG(22:6(4Z,7Z,10Z,13Z,16Z,19Z)/18:2(9Z,12Z)); Coenzyme A; Cytidine monophosphate; Cytidine triphosphate; Dihydroxyacetone phosphate; Docosahexaenoyl-CoA; Glycerol 3-phosphate; Hydrogen Ion; Linoleoyl-CoA; LysoPA(22:6(4Z,7Z,10Z,13Z,16Z,19Z)/0:0); NAD; NADH; PA(22:6(4Z,7Z,10Z,13Z,16Z,19Z)/18:2(9Z,12Z)); PG(16:0/16:0); PGP(22:6(4Z,7Z,10Z,13Z,16Z,19Z)/18:2(9Z,12Z)); Phosphate; Pyrophosphate; Water

## Reactions among these elements
1. Dihydroxyacetone phosphate + NADH => Glycerol 3-phosphate + NAD; catalysed by Glycerol-3-phosphate dehydrogenase [NAD(+)], cytoplasmic (GPD1)
2. Docosahexaenoyl-CoA + Glycerol 3-phosphate => Coenzyme A + LysoPA(22:6(4Z,7Z,10Z,13Z,16Z,19Z)/0:0); catalysed by Glycerol-3-phosphate acyltransferase (GPAM)
3. LysoPA(22:6(4Z,7Z,10Z,13Z,16Z,19Z)/0:0) + Linoleoyl-CoA => PA(22:6(4Z,7Z,10Z,13Z,16Z,19Z)/18:2(9Z,12Z)) + Coenzyme A; catalysed by 1-Acyl-sn-glycerol-3-phosphate acyltransferase epsilon (AGPAT5)
4. Cytidine triphosphate + PA(22:6(4Z,7Z,10Z,13Z,16Z,19Z)/18:2(9Z,12Z)) => Pyrophosphate + CDP-DG(22:6(4Z,7Z,10Z,13Z,16Z,19Z)/18:2(9Z,12Z)); catalysed by Phosphatidate cytidylyltransferase 2 (CDS2)
5. CDP-DG(22:6(4Z,7Z,10Z,13Z,16Z,19Z)/18:2(9Z,12Z)) + Glycerol 3-phosphate => PGP(22:6(4Z,7Z,10Z,13Z,16Z,19Z)/18:2(9Z,12Z)) + Cytidine monophosphate; catalysed by CDP-diacylglycerol--glycerol-3-phosphate 3-phosphatidyltransferase, mitochondrial (PGS1)

## References
PMID 16678169, PMID 21173190, PMID 22409430, PMID 18238778, PMID 16460752, PMID 24549054, PMID 7772607, PMID 14702039, PMID 17974005